Pyruvate metabolism in Blastococcus massiliensis AP3
Subsystem of AGORA 1.03 Blastococcus massiliensis AP3, a genome-scale metabolic model of Blastococcus massiliensis AP3. It holds 14 reactions and 22 genes.

1. aldehyde dehydrogenase (aminoacetaldehyde, nad[c])
   Aminoacetaldehyde + H2O + NAD+ <=> Glycine + 2 H+ + NADH  (cytosol)
   Genes: g.208017.CDS.3508 or g.208017.CDS.1296 or g.208017.CDS.3692

2. Acetyl-CoA:carbon-dioxide ligase (ADP-forming)
   Acetyl-CoA + Carboxybiotin-carboxyl-carrier protein => Holocarboxylase (biotin covalent bound to Lys residue of apoC) + Malonyl-CoA  (cytosol)
   Genes: (g.208017.CDS.1315 or g.208017.CDS.2262) and (g.208017.CDS.1315 or g.208017.CDS.2262)

3. acetate kinase, EC 2.7.2.1, 2.7.2.15
   acetate + ATP <=> Acetyl phosphate + ADP  (cytosol)
   Genes: g.208017.CDS.3073

4. phosphotransacetylase, EC 2.3.1.8
   Acetyl-CoA + phosphate <=> Acetyl phosphate + CoA  (cytosol)

5. 2-Oxogluterate synthase
   CO2 + NADH + Succinyl-CoA => 2-Oxoglutarate + CoA + NAD+  (cytosol)
   Genes: g.208017.CDS.1759 or g.208017.CDS.1759

6. alcohol dehydrogenase (glycerol), EC 1.1.1.21, 1.1.1.72
   D-Glyceraldehyde + H+ + NADH <=> Glycerol + NAD+  (cytosol)
   Genes: g.208017.CDS.2761 or g.208017.CDS.465 or g.208017.CDS.632 or g.208017.CDS.2623 or g.208017.CDS.3486 or g.208017.CDS.2745

7. S lactate acetaldehyde lyase formate forming, irreversible
   (S)-lactate => acetaldehyde + Formate  (cytosol)
   Genes: g.208017.CDS.3435

8. L-Lactate dehydrogenase (ubiquinone), EC 1.1.2.3
   (S)-lactate + Ubiquinone-8 => pyruvate + Ubiquinol-8  (cytosol)
   Genes: g.208017.CDS.66

9. L-Lactate dehydrogenase, reversible
   2 Ferricytochrome c + (S)-lactate <=> 2 Ferrocytochrome C + 2 H+ + pyruvate  (cytosol)
   Genes: g.208017.CDS.66

10. L-Lactate dehydrogenase (menaquinone), EC 1.1.2.3
   (S)-lactate + Menaquinone 8 => Menaquinol 8 + pyruvate  (cytosol)
   Genes: g.208017.CDS.66

11. Methylglyoxal Synthase, EC 4.2.3.3
   Dihydroxyacetone phosphate => methylglyoxal + phosphate  (cytosol)
   Genes: g.208017.CDS.473

12. Lactoylglutathione Lyase, EC 4.4.1.5
   Reduced glutathione + methylglyoxal => (R)-S-lactoylglutathionate(1-)  (cytosol)
   Genes: g.208017.CDS.3285

13. Hydroxyacylglutathione Hydrolase, EC 3.1.2.6
   H2O + (R)-S-lactoylglutathionate(1-) => Reduced glutathione + H+ + (R)-lactate  (cytosol)
   Genes: g.208017.CDS.781 or g.208017.CDS.282 or g.208017.CDS.3383

14. Pyrophosphate:acetate phosphotransferase
   acetate + Diphosphate => Acetyl phosphate + phosphate  (cytosol)
   Genes: g.208017.CDS.46 or g.208017.CDS.909

Genes: g.208017.CDS.3508, g.208017.CDS.1296, g.208017.CDS.3692, g.208017.CDS.1315, g.208017.CDS.2262, g.208017.CDS.3073, g.208017.CDS.1759, g.208017.CDS.2761, g.208017.CDS.465, g.208017.CDS.632, g.208017.CDS.2623, g.208017.CDS.3486, g.208017.CDS.2745, g.208017.CDS.781, g.208017.CDS.282, g.208017.CDS.3383, g.208017.CDS.3435, g.208017.CDS.3285, g.208017.CDS.66, g.208017.CDS.473, g.208017.CDS.46, g.208017.CDS.909